Organism: Saccharomyces cerevisiae
Category: Metabolic

Description:
The biosynthesis of cardiolipin (CL) begins in the endoplasmic reticulum. Glycerone phosphate interacts with an NADPH resulting in the release of NADP and glycerol 3-phosphate. Glycerol 3-phosphate reacts with glycerol-3-phosphate O-acyltransferase resulting in the release of 1-acyl-sn-glycerol 3-phosphate (lysophosphatidic acid or LysoPA). The resulting compound reacts with an acyl-CoA via lysophosphatidate acyltransferase, resulting in the release of a phosphatidic acid (PA or 1,2-diacyl-sn-glycerol 3-phosphate). Phosphatidic acid is transported to the mitochondrial outer membrane. Once in, it gets transported into the mitochondrial inner membrane. The phosphatidic acid reacts with cytidine triphosphate through a phosphatidate cytidyltransferase resulting in the release of a CDP-diacylglycerol (CDP-DG). The resulting compound reacts with a glycerol 3-phosphate through a CDP-diacylglycerol-glycerol-3-phosphate 3-phosphatidyltransferase resulting in the release of cytidine monophosphate and phosphatidylglycerophosphate (PGP). PGP reacts with phosphatidylglycerophosphatase GEP4 resulting in the release of phosphatidylglycerol (PG). PG reacts with a CDP-DG through a cardiolipin synthase resulting in the release of CL and cytidine monophosphate. Cardiolipin remodelling begins with the removal of an acyl chain to form 1-monolysocardiolipin (1-MLCL) via the lipase Cld1p. This is followed by the enzyme Taz1p transferring an acyl chain from a phospholipid (e.g. phosphatidylcholine) to reform cardiolipin.

Steps:
1. Hydrogen Ion + Glycerone phosphate + NADPH => NADP + Glycerol 3-phosphate
2. (2E)-Hexadecenoyl-CoA + Glycerol 3-phosphate => Coenzyme A + 1-palmitoylglycerol 3-phosphate; catalyst: Glycerol-3-phosphate O-acyltransferase (GPT2, SCT1)
3. Palmityl-CoA + 1-palmitoylglycerol 3-phosphate => Coenzyme A + PA(10:0/10:0); catalyst: oleoyl-CoA: lysophosphatidate acyltransferase (LOA1, ALE1, TGL4, SLC1, TGL5)
4. Transport: PA(10:0/10:0) [Mitochondrial Outer Membrane] => PA(10:0/10:0) [Inner Membrane]; transporter: Ups1/Mdm35p heterodimer (UPS1, MDM35)
5. Transport: PA(10:0/10:0) [Endoplasmic Reticulum] => PA(10:0/10:0) [Mitochondrial Outer Membrane]; transporter: ERMES COMPLEX (MMM1, MDM12, MDM10, MDM34)
6. Cytidine triphosphate + Hydrogen Ion + PA(10:0/10:0) => CDP-DG(10:0/10:0) + Pyrophosphate; catalyst: Phosphatidate cytidylyltransferase (CDS1, TAM41); EC 2.7.7.41
7. CDP-DG(10:0/10:0) + Glycerol 3-phosphate => Cytidine monophosphate + PGP(10:0/10:0) + Hydrogen Ion; catalyst: CDP-diacylglycerol--glycerol-3-phosphate 3-phosphatidyltransferase (PGS1); EC 2.7.8.5
8. PGP(10:0/10:0) + Water => PG(10:0/10:0) + Phosphate; catalyst: Phosphatidylglycerophosphatase GEP4, mitochondrial (GEP4); EC 3.1.3.27
9. PG(10:0/10:0) + CDP-DG(20:1(11Z)/26:1(9Z)) => Cytidine monophosphate + Hydrogen Ion + CL(10:0/10:0/20:1(11Z)/26:1(9Z)); catalyst: Cardiolipin synthase (CMP-forming) (CRD1); EC 2.7.8.41
10. CL(10:0/10:0/20:1(11Z)/26:1(9Z)) => CL(10:0/10:0/20:1(11Z)/26:1(9Z)) (the change is not specified)
11. CL(10:0/10:0/20:1(11Z)/26:1(9Z)) => 1-MLCL(0:0/16:0/16:0/16:0); catalyst: lipase Cldp1 (CENPK1137D_3078)
12. 1-MLCL(0:0/16:0/16:0/16:0) => 2-MLCL(10:0/10:0/20:1(11Z)/0:0)
13. 2-MLCL(10:0/10:0/20:1(11Z)/0:0) => 2-MLCL(10:0/10:0/20:1(11Z)/0:0) (the change is not specified)
14. 2-MLCL(10:0/10:0/20:1(11Z)/0:0) => CL(10:0/10:0/20:1(11Z)/26:1(9Z)); catalyst: transacylase Taz1p (CENPK1137D_1833)

Proteins:
Glycerol-3-phosphate O-acyltransferase 2 (GPT2, P36148); Glycerol-3-phosphate O-acyltransferase 1 (SCT1, P32784); acyl-CoA:lyso-phospholipid acyltransferase (ALE1, Q08548); Probable 1-acyl-sn-glycerol-3-phosphate acyltransferase (SLC1, P33333); Lipase 4 (TGL4, P36165); Lysophosphatidic acid:oleoyl-CoA acyltransferase 1 (LOA1, Q06508); Lipase 5 (TGL5, Q12043); CDP-diacylglycerol--glycerol-3-phosphate 3-phosphatidyltransferase (PGS1, P25578); Phosphatidate cytidylyltransferase, mitochondrial (TAM41, P53230); Phosphatidylglycerophosphatase GEP4, mitochondrial (GEP4, P38812); Protein UPS1, mitochondrial (UPS1, Q05776); Mitochondrial distribution and morphology protein 34 (MDM34, P53083); Phosphatidate cytidylyltransferase (CDS1, P38221); Mitochondrial distribution and morphology protein 35 (MDM35, O60200); Maintenance of mitochondrial morphology protein 1 (MMM1, P41800); Mitochondrial distribution and morphology protein 10 (MDM10, P18409); Mitochondrial distribution and morphology protein 12 (MDM12, Q92328); Cardiolipin synthase (CMP-forming) (CRD1, Q07560); lipase Cldp1 (CENPK1137D_3078, N1P9W4); transacylase Taz1p (CENPK1137D_1833, N1NWI7)

Metabolites:
(2E)-Hexadecenoyl-CoA; 1-MLCL(0:0/16:0/16:0/16:0); 1-palmitoylglycerol 3-phosphate; 2-MLCL(10:0/10:0/20:1(11Z)/0:0); CDP-DG(10:0/10:0); CDP-DG(20:1(11Z)/26:1(9Z)); CL(10:0/10:0/20:1(11Z)/26:1(9Z)); Coenzyme A; Cytidine monophosphate; Cytidine triphosphate; Glycerol 3-phosphate; Glycerone phosphate; Hydrogen Ion; NADP; NADPH; PA(10:0/10:0); PG(10:0/10:0); PGP(10:0/10:0); Palmityl-CoA; Phosphate; Pyrophosphate; Water

Pathway: Cardiolipin Biosynthesis CL(10:0/10:0/20:1(11Z)/26:1(9Z)) (SMP0002846, PW003644)